A KEGG organism pathway
Organism: Clostridium botulinum A ATCC 19397 (Prokaryotes > Bacteria > Clostridia > Clostridium)
Genes are placed on KEGG's reference pathway by orthology. The organism may not use every step.

Reaction sequence 1 (genes listed for only part of it):
1) Phosphoenolpyruvate + D-Erythrose 4-phosphate => 2-Dehydro-3-deoxy-D-arabino-heptonate 7-phosphate. Phosphoenolpyruvate + D-Erythrose 4-phosphate + H2O <=> 2-Dehydro-3-deoxy-D-arabino-heptonate 7-phosphate + Orthophosphate (R01826, EC 2.5.1.54). Catalysed by 3-deoxy-7-phosphoheptulonate synthase: aroF (CLB_1497).
2) 2-Dehydro-3-deoxy-D-arabino-heptonate 7-phosphate => 3-Dehydroquinate. 2-Dehydro-3-deoxy-D-arabino-heptonate 7-phosphate <=> 3-Dehydroquinate + Orthophosphate (R03083, EC 4.2.3.4). Catalysed by 3-dehydroquinate synthase: aroB (CLB_1495), CLB_2084.
3) 3-Dehydroquinate <=> 3-Dehydroshikimate. 3-Dehydroquinate <=> 3-Dehydroshikimate + H2O (R03084, EC 4.2.1.10). Catalysed by 3-dehydroquinate dehydratase II: aroQ (CLB_1835).
4) 3-Dehydroshikimate <=> Shikimate. Reaction R02413. No gene is listed for this step.
5) Shikimate => Shikimate 3-phosphate. ATP + Shikimate <=> ADP + Shikimate 3-phosphate (R02412, EC 2.7.1.71). Catalysed by shikimate kinase: aroK (CLB_1836).
6) Shikimate 3-phosphate <=> 5-O-(1-Carboxyvinyl)-3-phosphoshikimate. Phosphoenolpyruvate + Shikimate 3-phosphate <=> Orthophosphate + 5-O-(1-Carboxyvinyl)-3-phosphoshikimate (R03460, EC 2.5.1.19). Catalysed by 3-phosphoshikimate 1-carboxyvinyltransferase: aroA (CLB_1498).
7) 5-O-(1-Carboxyvinyl)-3-phosphoshikimate => Chorismate. 5-O-(1-Carboxyvinyl)-3-phosphoshikimate <=> Chorismate + Orthophosphate (R01714, EC 4.2.3.5). Catalysed by chorismate synthase: aroC (CLB_3040).

Further reactions:
Chorismate <=> Prephenate (R01715, EC 5.4.99.5). Catalysed by chorismate mutase: aroH (CLB_1744); chorismate mutase: pheB (CLB_3034).
Phenylpyruvate <=> L-Phenylalanine. L-Phenylalanine + 2-Oxoglutarate <=> Phenylpyruvate + L-Glutamate (R00694, EC 2.6.1.1, 2.6.1.9). Catalysed by aspartate aminotransferase: aspB_1 (CLB_1739), aspB (CLB_2262); histidinol-phosphate aminotransferase: hisC (CLB_1591); aspartate aminotransferase: CLB_1054.
3-(4-Hydroxyphenyl)pyruvate <=> L-Tyrosine. L-Tyrosine + 2-Oxoglutarate <=> 3-(4-Hydroxyphenyl)pyruvate + L-Glutamate (R00734, EC 2.6.1.1, 2.6.1.9). Catalysed by aspartate aminotransferase: aspB_1, aspB; histidinol-phosphate aminotransferase: hisC; aspartate aminotransferase: CLB_1054.

Name of this pathway: Phenylalanine, tyrosine and tryptophan biosynthesis - Clostridium botulinum A ATCC 19397
KEGG pathway cba00400
Class: Metabolism > Amino acid metabolism
